Arginine and proline metabolism - Vibrio sp. J383
KEGG pathway viz00330
Organism: Vibrio sp. J383 (Prokaryotes > Bacteria > other Gammaproteobacteria > Vibrio)
Derived from the reference map by orthology, which does not show that the pathway is active here.
Only part of this genome's gene assignments is listed here.
Class: Metabolism > Amino acid metabolism

Proline degradation, proline => glutamate (module M00970, complete in this genome)
1) L-Proline => (S)-1-Pyrroline-5-carboxylate. L-Proline + Quinone <=> (S)-1-Pyrroline-5-carboxylate + Hydroquinone (R01253, EC 1.5.5.2). Catalysed by RHH-type transcriptional regulator, proline utilization regulon repressor / proline dehydrogenase / delta 1-pyrroline-5-carboxylate dehydrogenase: putA (M4S28_18815).
2) (S)-1-Pyrroline-5-carboxylate <=> L-Glutamate 5-semialdehyde. L-Glutamate 5-semialdehyde <=> (S)-1-Pyrroline-5-carboxylate + H2O (R03314). Non-enzymatic.
3) L-Glutamate 5-semialdehyde => L-Glutamate. L-Glutamate 5-semialdehyde + NADP+ + H2O <=> L-Glutamate + NADPH + H+ (R13148, EC 1.2.1.88). Catalysed by RHH-type transcriptional regulator, proline utilization regulon repressor / proline dehydrogenase / delta 1-pyrroline-5-carboxylate dehydrogenase: putA.

Polyamine biosynthesis, arginine => agmatine => putrescine => spermidine (module M00133, partly present)
1) L-Arginine => Agmatine. L-Arginine <=> Agmatine + CO2 (R00566, EC 4.1.1.19). Catalysed by arginine decarboxylase: speA (M4S28_11025).
2) Agmatine => Putrescine. Agmatine + H2O <=> Putrescine + Urea (R01157, EC 3.5.3.11). Catalysed by agmatinase: speB (M4S28_11020).
3) New starting compound: S-Adenosyl-L-methionine => S-Adenosylmethioninamine. Reaction R00178.
4) S-Adenosylmethioninamine + Putrescine => Spermidine. Reaction R01920.

Proline biosynthesis, glutamate => proline (module M00015, partly present)
1) L-Glutamate => L-Glutamyl 5-phosphate. ATP + L-Glutamate <=> ADP + L-Glutamyl 5-phosphate (R00239, EC 2.7.2.11). Catalysed by glutamate 5-kinase: proB (M4S28_13945).
2) L-Glutamyl 5-phosphate => L-Glutamate 5-semialdehyde. Reaction R03313.
3) L-Glutamate 5-semialdehyde <=> (S)-1-Pyrroline-5-carboxylate. L-Glutamate 5-semialdehyde <=> (S)-1-Pyrroline-5-carboxylate + H2O (R03314). Non-enzymatic.
4) (S)-1-Pyrroline-5-carboxylate <=> L-Proline. L-Proline + NADP+ <=> (S)-1-Pyrroline-5-carboxylate + NADPH + H+ (R01251, EC 1.5.1.2). Catalysed by pyrroline-5-carboxylate reductase: proC (M4S28_15280).

Further reactions
  L-Arginine => N2-Succinyl-L-arginine. Succinyl-CoA + L-Arginine <=> CoA + N2-Succinyl-L-arginine (R00832, EC 2.3.1.109). Catalysed by arginine N-succinyltransferase: astA (M4S28_16220).
  N-Succinyl-L-glutamate 5-semialdehyde => N-Succinyl-L-glutamate. N-Succinyl-L-glutamate 5-semialdehyde + NAD+ + H2O <=> N-Succinyl-L-glutamate + NADH + H+ (R05049, EC 1.2.1.71). Catalysed by succinylglutamic semialdehyde dehydrogenase: astD (M4S28_16215).
  (S)-1-Pyrroline-5-carboxylate <=> L-Proline. L-Proline + NAD+ <=> (S)-1-Pyrroline-5-carboxylate + NADH + H+ (R01248, EC 1.5.1.2). Catalysed by pyrroline-5-carboxylate reductase: proC.
  Agmatine => N-Carbamoylputrescine. Agmatine + H2O <=> N-Carbamoylputrescine + Ammonia (R01416, EC 3.5.3.12). Catalysed by agmatine deiminase: aguA (M4S28_19405).
  Carboxyspermidine => Spermidine. Carboxyspermidine <=> Spermidine + CO2 (R09081, EC 4.1.1.96). Catalysed by carboxynorspermidine decarboxylase: nspC (M4S28_11510).
  L-Glutamate 5-semialdehyde => L-Glutamate. L-Glutamate 5-semialdehyde + NAD+ + H2O <=> L-Glutamate + NADH + H+ (R00245, EC 1.2.1.88). Catalysed by RHH-type transcriptional regulator, proline utilization regulon repressor / proline dehydrogenase / delta 1-pyrroline-5-carboxylate dehydrogenase: putA.
  (S)-1-Pyrroline-5-carboxylate => L-Glutamate. (S)-1-Pyrroline-5-carboxylate + NAD+ + 2 H2O <=> L-Glutamate + NADH + H+ (R00707, EC 1.2.1.88). Catalysed by RHH-type transcriptional regulator, proline utilization regulon repressor / proline dehydrogenase / delta 1-pyrroline-5-carboxylate dehydrogenase: putA.
  L-1-Pyrroline-3-hydroxy-5-carboxylate => Hydroxyproline. Hydroxyproline + NAD+ <=> L-1-Pyrroline-3-hydroxy-5-carboxylate + NADH + H+ (R03291, EC 1.5.1.2). Catalysed by pyrroline-5-carboxylate reductase: proC.
  L-1-Pyrroline-3-hydroxy-5-carboxylate => Hydroxyproline. Hydroxyproline + NADP+ <=> L-1-Pyrroline-3-hydroxy-5-carboxylate + NADPH + H+ (R03293, EC 1.5.1.2). Catalysed by pyrroline-5-carboxylate reductase: proC.
  L-4-Hydroxyglutamate semialdehyde => L-erythro-4-Hydroxyglutamate. L-erythro-4-Hydroxyglutamate + NADH + H+ <=> L-4-Hydroxyglutamate semialdehyde + NAD+ + H2O (R05051, EC 1.2.1.88). Catalysed by RHH-type transcriptional regulator, proline utilization regulon repressor / proline dehydrogenase / delta 1-pyrroline-5-carboxylate dehydrogenase: putA.
  L-1-Pyrroline-3-hydroxy-5-carboxylate => L-erythro-4-Hydroxyglutamate. L-1-Pyrroline-3-hydroxy-5-carboxylate + NAD+ + 2 H2O <=> L-erythro-4-Hydroxyglutamate + NADH + H+ (R04444, EC 1.2.1.88). Catalysed by RHH-type transcriptional regulator, proline utilization regulon repressor / proline dehydrogenase / delta 1-pyrroline-5-carboxylate dehydrogenase: putA.
  L-1-Pyrroline-3-hydroxy-5-carboxylate => L-erythro-4-Hydroxyglutamate. L-1-Pyrroline-3-hydroxy-5-carboxylate + NADP+ + 2 H2O <=> L-erythro-4-Hydroxyglutamate + NADPH + H+ (R04445, EC 1.2.1.88). Catalysed by RHH-type transcriptional regulator, proline utilization regulon repressor / proline dehydrogenase / delta 1-pyrroline-5-carboxylate dehydrogenase: putA.
  Carboxynorspermidine => Norspermidine. Carboxynorspermidine <=> Norspermidine + CO2 (R09082, EC 4.1.1.96). Catalysed by carboxynorspermidine decarboxylase: nspC.

Modules complete in this genome
  Proline degradation, proline => glutamate (M00970)
